Phenylalanine metabolism in an organism or community that the file does not name
Subsystem of iCTH754 (maranasgroup/iCTH669), a genome-scale metabolic model of an organism or community that the file does not name. It holds 5 reactions and 4 genes.
The model file names no subsystems; reactions are grouped by the subsystem or pathway that their identifiers have in BiGG, VMH, KEGG or MetaCyc, so a group may be only a fragment of its pathway.

reaction | equation | compartment | EC | gene rule | PMID
N-Benzoylglycine amidohydrolase | Benzoate_c + Glycine_c -> Hippurate_c + H2O_c | cytosol | 3.5.1.32 | CLO1313_RS13875_CDS_1 [CLO1313_RS13875] | -
(3S)-3-hydroxyacyl-CoA hydro-lyase | 5-Carboxy-2-pentenoyl-CoA + H2O_c <-> 3S 3 Hydroxyadipyl CoA c + H plus c | cytosol | 4.2.1.17 | CLO1313_RS11745_CDS_1 [CLO1313_RS11745] | -
S-Adenosyl-L-methionine:caffeoyl-CoA 3-O-methyltransferase | S Adenosyl L methionine c + Caffeoyl CoA c <-> S Adenosyl homocysteine c + Feruloyl CoA c + H plus c | cytosol | 2.1.1.104 | CLO1313_RS06135_CDS_1 [CLO1313_RS06135] | -
phenylpropanoate:NAD+ delta2-oxidoreductase | E Cinnamate c + H plus c + NADH_c <-> NAD_c + Phenylpropanoate_c | cytosol | 1.3.1.31 | CLO1313_RS02780_CDS_1 [CLO1313_RS02780] | -
L-phenylalanine ammonia-lyase (trans-cinnamate-forming) | L Phenylalanine c -> E Cinnamate c + NH3_c | cytosol | 4.3.1.24, 4.3.1.25 | - | -

Genes: CLO1313_RS13875_CDS_1, CLO1313_RS06135_CDS_1, CLO1313_RS02780_CDS_1, CLO1313_RS11745_CDS_1